One subsystem of AGORA2 Staphylococcus aureus subsp aureus MN8, a genome-scale metabolic model of Staphylococcus aureus subsp aureus MN8, version 2.01: 13 reactions and 12 genes.

reaction | equation | compartment | EC | gene rule | PMID
3,4-Dihydroxy-2-butanone-4-phosphate synthase | D-ribulose 5-phosphate(2-) => 3,4-dihydroxy-2-butanone 4-phosphate + Formate + proton | cytosol | 4.1.99.12 | 548470.3.2570_6.peg | -
riboflavin synthase | 4-(1-D-Ribitylamino)-5-aminouracil + 3,4-dihydroxy-2-butanone 4-phosphate => 6,7-Dimethyl-8-(1-D-ribityl)lumazine + 2 Water + hydrogenphosphate | cytosol | 2.5.1.9 | 548470.3.2569_8.peg | -
riboflavin synthase | 2 6,7-Dimethyl-8-(1-D-ribityl)lumazine => 4-(1-D-Ribitylamino)-5-aminouracil + Riboflavin | cytosol | 2.5.1.9 | 548470.3.2571_10.peg | -
Riboflavin Kinase | ATP + Riboflavin => ADP + FMN + proton | cytosol | 2.7.1.26 | 548470.3.92_19_17.peg | -
FMN Adenylyltransferase | ATP + FMN + proton => Flavin adenine dinucleotide oxidized + Diphosphate | cytosol | 2.7.7.2 | 548470.3.92_19_17.peg | -
diaminohydroxyphosphoribosylaminopryrimidine deaminase (25drapp) | 2,5-Diamino-6-(ribosylamino)-4-(3H)-pyrimidinone 5-phosphate + Water + proton => 5-Amino-6-(5-phosphoribosylamino)uracil + Ammonium | cytosol | 3.5.4.26 | 548470.3.2572_2_5.peg | -
5-amino-6-(5-phosphoribosylamino)uracil reductase | 5-Amino-6-(5-phosphoribosylamino)uracil + proton + Nicotinamide adenine dinucleotide phosphate - reduced => 5-Amino-6-(5-phosphoribitylamino)uracil + Nicotinamide adenine dinucleotide phosphate | cytosol | 1.1.1.193 | 548470.3.2572_2_5.peg | -
pyrimidine phosphatase | 5-Amino-6-(5-phosphoribitylamino)uracil + Water => 4-(1-D-Ribitylamino)-5-aminouracil + hydrogenphosphate | cytosol | 3.1.3.- | 548470.3.1604.peg | -
Ferroxidase | 4 Fe2+ + 4 proton + O2 => 4 Fe3+ + 2 Water | cytosol | 1.16.3.1 | HMPREF0769_RS07665 | -
GTP cyclohydrolase II | GTP + 3 Water => 2,5-Diamino-6-hydroxy-4-(5-phosphoribosylamino)-pyrimidine + Formate + 2 proton + Diphosphate | cytosol | 3.5.4.25 | 548470.3.2570_6.peg | -
diaminohydroxyphosphoribosylaminopyrimidine deaminase | 2,5-Diamino-6-hydroxy-4-(5-phosphoribosylamino)-pyrimidine + Water + proton => 5-Amino-6-(5-phosphoribosylamino)uracil + Ammonium | cytosol | 3.5.4.26 | HMPREF0769_RS10185 and HMPREF0769_RS10185 | -
GTP diphosphokinase | ATP + GTP => AMP + Guanosine 3-diphosphate 5-triphosphate + proton | cytosol | 2.7.6.5 | HMPREF0769_RS10905 or (HMPREF0769_RS14690 or HMPREF0769_RS05725) | -
5-Nucleotidase (dTMP) | Water + NMN => hydrogenphosphate + N-Ribosylnicotinamide | cytosol | 3.1.3.35, 3.1.3.5, 3.1.3.89 | HMPREF0769_RS04485 | -

Subsystem: Vitamin B2 metabolism